Pentose phosphate pathway in Brevibacterium linens BL2
Subsystem of AGORA 1.03 Brevibacterium linens BL2, a genome-scale metabolic model of Brevibacterium linens BL2. It holds 19 reactions and 16 genes.

1. Deoxyribokinase, EC 2.7.1.15
   ATP + 2-deoxy-D-ribose → 2-deoxy-D-ribose 5-phosphate(2-) + ADP + H+  (cytosol)
   Genes: g.878.peg.481

2. 2-Deoxy-D-ribose-5-phosphate acetaldehyde-lyase
   2-deoxy-D-ribose 5-phosphate(2-) ⇌ acetaldehyde + Glyceraldehyde 3-phosphate  (cytosol)
   Genes: g.878.peg.3676

3. Transaldolase, EC 2.2.1.2
   Glyceraldehyde 3-phosphate + Sedoheptulose 7-phosphate ⇌ D-Erythrose 4-phosphate + D-Fructose 6-phosphate  (cytosol)
   Genes: 321955.3.peg.1079

4. Sedoheptulose 1,7-bisphosphate D-glyceraldehyde-3-phosphate-lyase, EC 4.1.2, 4.1.2.13
   Sedoheptulose 1,7-bisphosphate ⇌ Dihydroxyacetone phosphate + D-Erythrose 4-phosphate  (cytosol)
   Genes: g.878.peg.3518

5. Transketolase, EC 2.2.1.1
   D-Erythrose 4-phosphate + D-xylulose 5-phosphate(2-) ⇌ D-Fructose 6-phosphate + Glyceraldehyde 3-phosphate  (cytosol)
   Genes: 321955.3.peg.1078

6. Transketolase, EC 2.2.1.1
   alpha-D-Ribose 5-phosphate + D-xylulose 5-phosphate(2-) ⇌ Glyceraldehyde 3-phosphate + Sedoheptulose 7-phosphate  (cytosol)
   Genes: 321955.3.peg.1078

7. ATPSedoheptulose 7-phosphate 1-phosphotransferase, EC 2.7.1, 2.7.1.11
   ATP + Sedoheptulose 7-phosphate → ADP + H+ + Sedoheptulose 1,7-bisphosphate  (cytosol)
   Genes: g.878.peg.1609

8. D-Glucono-1,5-lactone lactonohydrolase
   Gluconolactone + H2O ⇌ D-gluconate + H+  (cytosol)
   Genes: 321955.3.peg.321

9. gluconokinase, EC 2.7.1.12
   ATP + D-gluconate → 6-Phospho-D-gluconate + ADP + H+  (cytosol)
   Genes: g.878.peg.1885 or g.878.peg.1885

10. Phosphogluconate Dehydrogenase, EC 1.1.1.351, 1.1.1.44
   6-Phospho-D-gluconate + NADP+ → CO2 + NADPH + D-ribulose 5-phosphate(2-)  (cytosol)
   Genes: 321955.3.peg.624

11. D-ribulokinase (reversible), EC 2.7.1.16, 2.7.1.47
   ATP + D-ribulose ⇌ ADP + H+ + D-ribulose 5-phosphate(2-)  (cytosol)
   Genes: g.878.peg.2590

12. Ribulose 5-Phosphate 3-Epimerase, EC 5.1.3.1
   D-ribulose 5-phosphate(2-) ⇌ D-xylulose 5-phosphate(2-)  (cytosol)
   Genes: g.878.peg.726

13. Ribose-5-Phosphate Isomerase, EC 5.3.1.6
   alpha-D-Ribose 5-phosphate ⇌ D-ribulose 5-phosphate(2-)  (cytosol)
   Genes: 321955.3.peg.975

14. phosphogluconate dehydrogenase, NAD-dependent
   6-Phospho-D-gluconate + NAD+ → CO2 + NADH + D-ribulose 5-phosphate(2-)  (cytosol)
   Genes: g.878.peg.1796

15. beta-D-Glucose-6-phosphateNADP+ 1-oxoreductase, EC 1.1.1.363, 1.1.1.49
   beta-D-glucose 6-phosphate + NADP+ ⇌ 6-phospho-D-glucono-1,5-lactone + H+ + NADPH  (cytosol)
   Genes: 321955.3.peg.320

16. Glucose 6-Phosphate Dehydrogenase, EC 1.1.1.363, 1.1.1.49
   D-Glucose 6-phosphate + NADP+ ⇌ 6-phospho-D-glucono-1,5-lactone + H+ + NADPH  (cytosol)
   Genes: 321955.3.peg.320

17. Ribokinase, EC 2.7.1.15
   ATP + D-ribose → ADP + H+ + alpha-D-Ribose 5-phosphate  (cytosol)
   Genes: g.878.peg.481

18. Phosphoribosylpyrophosphate Synthetase, EC 2.7.6.1
   ATP + alpha-D-Ribose 5-phosphate ⇌ AMP + H+ + 5-Phospho-alpha-D-ribose 1-diphosphate  (cytosol)
   Genes: g.878.peg.1762

19. Xylulokinase, EC 2.7.1.17
   ATP + D-xylulose → ADP + H+ + D-xylulose 5-phosphate(2-)  (cytosol)
   Genes: g.878.peg.1642